Anthocyanin biosynthesis in Escherichia coli 042
Subsystem of Escherichia_31 (cgj-tang/MAMBO_MCMC_run), a genome-scale metabolic model of Escherichia coli 042. It holds 6 reactions and 1 gene.
The model file names no subsystems; reactions are grouped by the subsystem or pathway that their identifiers have in BiGG, VMH, KEGG or MetaCyc, so a group may be only a fragment of its pathway.

1. hydroxycinnamoyl CoA anthocyanidin 3 5 diglucoside 5 O glucoside 6 O hydroxycinnamoyltransferase, EC 2.3.1.153
   4-Coumaroyl-CoA + Pelargonin ⇌ CoA + Pelargonidin 3-O-beta-D-glucoside 5-O-(6-coumaroyl-beta-D-glucoside)  (cytosol_0)
   Genes: fig|216592.3.peg.4267

2. hydroxycinnamoyl CoA anthocyanidin 3 5 diglucoside 5 O glucoside 6 O hydroxycinnamoyltransferase, EC 2.3.1.153
   Caffeoyl-CoA + Cyanin ⇌ CoA + Cyanidin 3-glucoside 5-caffeoylglucoside  (cytosol_0)
   Genes: fig|216592.3.peg.4267

3. hydroxycinnamoyl CoA anthocyanidin 3 5 diglucoside 5 O glucoside 6 O hydroxycinnamoyltransferase, EC 2.3.1.153
   Caffeoyl-CoA + Delphin ⇌ CoA + Delphinidin 3-glucoside 5-caffoyl-glucoside  (cytosol_0)
   Genes: fig|216592.3.peg.4267

4. hydroxycinnamoyl CoA anthocyanidin 3 5 diglucoside 5 O glucoside 6 O hydroxycinnamoyltransferase, EC 2.3.1.153
   4-Coumaroyl-CoA + Delphin ⇌ CoA + Delphinidin 3-O-beta-D-glucoside 5-O-(6-coumaroyl-beta-D-glucoside)  (cytosol_0)
   Genes: fig|216592.3.peg.4267

5. hydroxycinnamoyl CoA anthocyanidin 3 5 diglucoside 5 O glucoside 6 O hydroxycinnamoyltransferase, EC 2.3.1.153
   Caffeoyl-CoA + Pelargonin ⇌ CoA + Pelargonidin 3-glucoside 5-caffeoylglucoside  (cytosol_0)
   Genes: fig|216592.3.peg.4267

6. hydroxycinnamoyl CoA anthocyanidin 3 5 diglucoside 5 O glucoside 6 O hydroxycinnamoyltransferase, EC 2.3.1.153
   4-Coumaroyl-CoA + Cyanin ⇌ CoA + Cyanidin 3-O-beta-D-glucoside 5-O-(6-coumaroyl-beta-D-glucoside)  (cytosol_0)
   Genes: fig|216592.3.peg.4267